139.96 (emmamglass/PATHGENN): Pantothenate and CoA biosynthesis
Organism: Borreliella burgdorferi
9 reactions and 6 genes.
The model file names no subsystems; reactions are grouped by the subsystem or pathway that their identifiers have in BiGG, VMH, KEGG or MetaCyc, so a group may be only a fragment of its pathway.
Identifiers like bbu:BB_0010 are KEGG genes, often of other species, which seem to stand in for this genome's matching genes.

- apo-ACP + CoA <=> Adenosine 3-5-bisphosphate + ACP in the cytosol. CoA:apo-[acyl-carrier-protein] pantetheinephosphotransferase (EC 2.7.8.-, 2.7.8.7), encoded by bbu:BB_0010.
- Pantetheine + ATP <=> Phosphopantetheine + ADP + H+ in the cytosol. ATP:pantothenate 4'-phosphotransferase (EC 2.7.1.33, 2.7.1.34), encoded by bbur:L144_02570.
- ATP + Phosphopantetheine => PPi + Dephospho-CoA in the cytosol. Pantetheine-Phosphate Adenylyltransferase (EC 2.7.7.3), encoded by bbu:BB_0702.
- ATP + Dephospho-CoA => ADP + CoA + H+ in the cytosol. Dephospho-Coa Kinase (EC 2.7.1.24), encoded by bbu:BB_0547.
- PAN + ATP <=> 4-phosphopantothenate + ADP + H+ in the cytosol. ATP:pantothenate 4'-phosphotransferase (EC 2.7.1.33), encoded by bbur:L144_02570.
- 4-phosphopantothenate + CTP + L-Cysteine => PPi + CMP + 2 H+ + (R)-4'-Phosphopantothenoyl-L-cysteine in the cytosol. (R)-4'-Phosphopantothenate:L-Cysteine Ligase (EC 6.3.2.5), encoded by bbz:BbuZS7_0842.
- N-Pantothenoylcysteine + ATP <=> (R)-4'-Phosphopantothenoyl-L-cysteine + ADP + H+ in the cytosol. ATP:pantothenate 4'-phosphotransferase (EC 2.7.1.33), encoded by bbur:L144_02570.
- (R)-4'-Phosphopantothenoyl-L-cysteine + H+ => CO2 + Phosphopantetheine in the cytosol. N-[(R)-4'-Phosphopantothenoyl]-L-cysteine carboxy-lyase (EC 4.1.1.36), encoded by bbz:BbuZS7_0842.
- Pantoate + NADP <=> 2-Dehydropantoate + NADPH + H+ in the cytosol. (R)-Pantoate:NADP+ 2-oxidoreductase (EC 1.1.1.169), encoded by sdz:Asd1617_00381.